ecoli_k12_genome (kshitijtandon/fisabio-gapseq-workshop): FOLATE-SYN-GS1
Organism: an organism or community that the file does not name
21 reactions and 13 genes.

- H2O + GTP => 2 H+ + Formate + 7,8-Dihydroneopterin 3'-triphosphate in the cytosol. GTP 7,8-8,9-dihydrolase (EC 3.5.4.16), encoded by NP_416658.1. KEGG R00424; MetaNetX MNXR100453.
- H2O + Formamidopyrimidine nucleoside triphosphate <=> H+ + Formate + 2,5-Diaminopyrimidine nucleoside triphosphate in the cytosol. formamidopyrimidine nucleoside triphosphate amidohydrolase (EC 3.5.4.16), encoded by NP_416658.1. MetaNetX MNXR105382.
- 2,5-Diaminopyrimidine nucleoside triphosphate <=> 2,5-Diamino-6-(5'-triphosphoryl-3',4'-trihydroxy-2'-oxopentyl)- amino-4-oxopyrimidine in the cytosol. 2,5-Diaminopyrimidine nucleoside triphosphate mutase (EC 3.5.4.16), encoded by NP_416658.1. KEGG R05048; MetaNetX MNXR105383.
- 2,5-Diamino-6-(5'-triphosphoryl-3',4'-trihydroxy-2'-oxopentyl)- amino-4-oxopyrimidine => H2O + 7,8-Dihydroneopterin 3'-triphosphate in the cytosol. 2-Amino-4-hydroxy-6-(erythro-1,2,3-trihydroxypropyl) dihydropteridine triphosphate hydrolase (EC 3.5.4.16), encoded by NP_416658.1. KEGG R04639; MetaNetX MNXR105370.
- 3 H2O + 7,8-Dihydroneopterin 3'-triphosphate => 3 Phosphate + 2 H+ + Dihydroneopterin in the cytosol. 2-Amino-4-hydroxy-6-(erythro-1,2,3-trihydroxypropyl) dihydropteridine triphosphate phosphohydrolase (alkaline optimum) (EC 3.1.3.2, 3.1.3.1), encoded by NP_414917.2 or NP_415500.1 or NP_415522.1 or NP_416280.1 or NP_417224.1 or NP_418479.1. MetaNetX MNXR95665.
- Dihydroneopterin => Glycolaldehyde + 6-hydroxymethyl dihydropterin in the cytosol. 2-amino-4-hydroxy-6-(D-erythro-1,2,3-trihydroxypropyl)-7,8-dihydropteridine glycolaldehyde-lyase (EC 4.1.2.25), encoded by NP_417530.2. MetaNetX MNXR97415.
- ABEE + 6-hydroxymethyl dihydropterin => H2O + Dihydropteroate in the cytosol. 2-amino-4-hydroxy-6-hydroxymethyl-7,8-dihydropteridine:4-aminobenzoate 2-amino-4-hydroxydihydropteridine-6-methenyltransferase (EC 2.5.1.15), encoded by NP_417644.4. MetaNetX MNXR107926.
- ATP + L-Glutamate + Dihydropteroate => Phosphate + H+ + ADP + Dihydrofolate in the cytosol. 7,8-dihydropteroate:L-glutamate ligase (ADP-forming) (EC 6.3.2.12), encoded by NP_416818.1. MetaNetX MNXR97403.
- NAD + Tetrahydrofolate <=> H+ + NADH + Dihydrofolate in the cytosol. 5,6,7,8-Tetrahydrofolate:NAD+ oxidoreductase (EC 1.5.1.3, 1.5.1.4), encoded by NP_415205.1 or NP_415619.1 or NP_416138.1. KEGG R00936; MetaNetX MNXR97402.
- NADP + Tetrahydrofolate <=> H+ + NADPH + Dihydrofolate in the cytosol. 5,6,7,8-Tetrahydrofolate:NADP+ oxidoreductase (EC 1.5.1.3, 1.5.1.4), encoded by NP_415205.1 or NP_415619.1 or NP_416138.1. KEGG R00939; MetaNetX MNXR97401.
- NAD + Dihydrofolate <=> H+ + NADH + Folate in the cytosol. Dihydrofolate:NAD+ oxidoreductase (EC 1.5.1.3, 1.5.1.4), encoded by NP_415205.1 or NP_415619.1 or NP_416138.1. KEGG R02235; MetaNetX MNXR97399.
- H+ + NADPH + Folate => NADP + Dihydrofolate in the cytosol. Dihydrofolate:NADP+ oxidoreductase (EC 1.5.1.3, 1.5.1.4), encoded by NP_415205.1 or NP_415619.1 or NP_416138.1. KEGG R02236; MetaNetX MNXR97400.
- 2 H+ + 2 NADPH + Folate => 2 NADP + Tetrahydrofolate in the cytosol. 5,6,7,8-tetrahydrofolate:NADP+ oxidoreductase (EC 1.5.1.3, 1.5.1.4), encoded by NP_415205.1 or NP_415619.1 or NP_416138.1. KEGG R00940; MetaNetX MNXR104810.
- 2 H+ + 2 NADH + Folate => 2 NAD + Tetrahydrofolate in the cytosol. 5,6,7,8-Tetrahydrofolate:NAD+ oxidoreductase (EC 1.5.1.3, 1.5.1.4), encoded by NP_415205.1 or NP_415619.1 or NP_416138.1. KEGG R00937; MetaNetX MNXR104809.
- H2O + GTP => H+ + Formamidopyrimidine nucleoside triphosphate in the cytosol. GTP 8,9-hydrolase (EC 3.5.4.16), encoded by NP_416658.1. MetaNetX MNXR105308.
- H2O + Glycerone-phosphate => Phosphate + Glycerone in the cytosol. Glycerone phosphate phosphohydrolase (alkaline optimum) (EC 3.1.3.2), encoded by NP_414917.2 or NP_415500.1 or NP_415522.1 or NP_416280.1 or NP_417224.1 or NP_418479.1. KEGG R01010; MetaNetX MNXR95764.
- ATP + L-Glutamate + 10-Formyltetrahydrofolate => Phosphate + H+ + ADP + 10-Formyl-THF-L-glutamate in the cytosol. 10-Formyltetrahydrofolate:L-glutamate ligase (ADP-forming) (EC 6.3.2.12), encoded by NP_416818.1. MetaNetX MNXR107108.
- H2O + Thiamine phosphate => Phosphate + Thiamin in the cytosol. thiamin monophosphate phosphohydrolase (EC 3.1.3.2), encoded by NP_414917.2 or NP_415500.1 or NP_415522.1 or NP_416280.1 or NP_417224.1 or NP_418479.1. KEGG R02135; MetaNetX MNXR104823.
- H2O + 4-Nitrophenyl phosphate => Phosphate + PNP in the cytosol. 4-Nitrophenyl phosphate phosphohydrolase (EC 3.1.3.2), encoded by NP_414917.2 or NP_415500.1 or NP_415522.1 or NP_416280.1 or NP_417224.1 or NP_418479.1. KEGG R03024; MetaNetX MNXR107896.
- ABEE + 2-Amino-4-hydroxy-6-hydroxymethyl-7-8-dihydropteridinediphosphate => PPi + H+ + Dihydropteroate in the cytosol. 2-amino-4-hydroxy-6-hydroxymethyl-7,8-dihydropteridine-diphosphate:4-aminobenzoate 2-amino-4-hydroxydihydropteridine-6-methenyltransferase (EC 2.5.1.15), encoded by NP_417644.4. MetaNetX MNXR97439.
- H2O + ethylphosphate => Phosphate + Ethanol in the cytosol. alkaline phosphatase (EC 3.1.3.2, 3.1.3.1), encoded by NP_414917.2 or NP_415500.1 or NP_415522.1 or NP_416280.1 or NP_417224.1 or NP_418479.1.